KBase model GCF_000953655.1: Pentose phosphate pathway
Organism: Legionella hackeliae
12 reactions and 12 genes.
The model file names no subsystems; reactions are grouped by the subsystem or pathway that their identifiers have in BiGG, VMH, KEGG or MetaCyc, so a group may be only a fragment of its pathway.

- deoxyribose-1-phosphate <-> deoxyribose-5-phosphate in the cytosol. 2-Deoxy-D-ribose 1-phosphate 1,5-phosphomutase (EC 5.4.2.7), encoded by LHA_RS13200.
- deoxyribose-5-phosphate <-> Acetaldehyde + Glyceraldehyde3-phosphate in the cytosol. 2-deoxy-D-ribose-5-phosphate acetaldehyde-lyase (D-glyceraldehyde-3-phosphate-forming) (EC 4.1.2.4), encoded by LHA_RS08665.
- 2-Keto-3-deoxy-6-phosphogluconate <-> Pyruvate + Glyceraldehyde3-phosphate in the cytosol. 2-dehydro-3-deoxy-D-gluconate-6-phosphate D-glyceraldehyde-3-phosphate-lyase (EC 4.1.2.-, 4.1.2.14), encoded by LHA_RS07050.
- Glyceraldehyde3-phosphate + Sedoheptulose7-phosphate <-> ribose-5-phosphate + D-Xylulose5-phosphate in the cytosol. Sedoheptulose-7-phosphate:D-glyceraldehyde-3-phosphate glycolaldehyde transferase (EC 2.2.1.1), encoded by LHA_RS01200.
- ribose-5-phosphate <-> D-Ribulose5-phosphate in the cytosol. D-ribose-5-phosphate aldose-ketose-isomerase (EC 5.3.1.6), encoded by LHA_RS14490.
- D-Ribulose5-phosphate <-> D-Xylulose5-phosphate in the cytosol. D-Ribulose-5-phosphate 3-epimerase (EC 5.1.3.1), encoded by LHA_RS05225.
- ATP + ribose-5-phosphate <-> AMP + H+ + PRPP in the cytosol. ATP:D-ribose-5-phosphate diphosphotransferase (EC 2.7.6.1), encoded by LHA_RS09200 and LHA_RS13595.
- Ribose 1-phosphate <-> ribose-5-phosphate in the cytosol. D-Ribose 1,5-phosphomutase (EC 5.4.2.2, 5.4.2.7), encoded by LHA_RS13200.
- NADP + beta-D-Glucose 6-phosphate <-> NADPH + H+ + 6-phospho-D-glucono-1-5-lactone in the cytosol. beta-D-Glucose-6-phosphate:NADP+ 1-oxoreductase (EC 1.1.1.49), encoded by LHA_RS07030.
- H2O + 6-phospho-D-glucono-1-5-lactone -> H+ + 6-Phospho-D-gluconate in the cytosol. 6-Phospho-D-glucono-1,5-lactone lactonohydrolase (EC 3.1.1.31), encoded by LHA_RS07035.
- 6-Phospho-D-gluconate -> H2O + 2-Keto-3-deoxy-6-phosphogluconate in the cytosol. 6-Phospho-D-gluconate hydro-lyase(2-dehydro-3-deoxy-6-phospho-D-gluconate-forming) (EC 4.2.1.12), encoded by LHA_RS07040.
- H2O + Gluconolactone -> H+ + GLCN in the cytosol. D-Glucono-1,5-lactone lactonohydrolase (EC 3.1.1.17), encoded by LHA_RS06225.